One subsystem of AGORA 1.03 Brevibacterium massiliense 5401308, a genome-scale metabolic model of Brevibacterium massiliense 5401308: 3 reactions and 4 genes.

- 3-Phospho-D-glyceroyl phosphate + D-Glucose 1-phosphate <-> 3-Phospho-D-glycerate + Alpha-D-Glucose 1,6-bisphosphate in the cytosol. 3 phospho D glyceroyl phosphate alpha D glucose 1 phosphate 6 phosphotransferase, encoded by g.25151.CDS.65.
- D-Glucose 6-phosphate + UDPglucose -> H+ + alpha,alpha-Trehalose 6-phosphate + UDP in the cytosol. alpha,alpha-trehalose-phosphate synthase (UDP-forming) (EC 2.4.1.15), encoded by g.25151.CDS.1111.
- H2O + alpha,alpha-Trehalose 6-phosphate -> phosphate + Trehalose in the cytosol. trehalose-phosphatase (EC 3.1.3.12), encoded by g.25151.CDS.1051 or g.25151.CDS.722.

Subsystem: Starch and sucrose metabolism